S81_minglc_871_04-11-2021 (andreas-wagner-uzh/community-assembly-2022): Nicotinate and nicotinamide metabolism
Organism: an organism or community that the file does not name
4 reactions.
The model file names no subsystems; reactions are grouped by the subsystem or pathway that their identifiers have in BiGG, VMH, KEGG or MetaCyc, so a group may be only a fragment of its pathway.

- ATP + NH3 + dnad → NAD + PPi + AMP in the cytosol. Deamino-NAD+:ammonia ligase (AMP-forming), no gene assigned.
- H2O + Nicotinate ribonucleotide ⇌ Phosphate + Nicotinate D-ribonucleoside in the cytosol. Nicotinate D-ribonucleotide phosphohydrolase, no gene assigned.
- PPi + Nicotinate ribonucleotide ⇌ H+ + PRPP + Niacin in the cytosol. Nicotinate D-ribonucleotide:pyrophosphate phosphoribosyltransferase, no gene assigned.
- H2O + NADP + Niacin → NADPH + H+ + 6-Hydroxynicotinate in the cytosol. nicotinate:NADP+ 6-oxidoreductase (hydroxylating), no gene assigned.